One subsystem of Path2Models BMID000000142369, a genome-scale metabolic model of Mycobacterium bovis BCG str. Korea 1168P: 47 reactions and 13 genes.
The model assigns no subsystems; reactions are grouped by the KEGG pathway of their KEGG reaction, so a group may be only a fragment of its pathway. Arrows are two-way because the pipeline did not curate directions.

- Oleoyl-[acyl-carrier protein] + 2 H2O + an oxidized electron acceptor ⇌ Octadecanoyl-[acyl-carrier protein] + AH2 + dioxygen in the intracellular. Acyl-[acyl-carrier-protein],hydrogen-donor:oxygen oxidoreductase (EC 1.14.19.2), encoded by K60_008780 or K60_011790. KEGG R03370.
- H(+) + NADH(2-) + (2E)-Octadecenoyl-[acp] ⇌ Octadecanoyl-[acyl-carrier protein] + NAD(+) in the intracellular. R07765 (EC 1.3.1.93), encoded by K60_026230. KEGG R07765.
- stearate + holo-[acyl-carrier protein] ⇌ Octadecanoyl-[acyl-carrier protein] + H2O in the intracellular. R08163 (EC 3.1.2.14), encoded by K60_026230. KEGG R08163.
- H(+) + NADH(2-) + But-2-enoyl-[acyl-carrier protein] ⇌ Butyryl-[acp] + NAD(+) in the intracellular. Butyryl-[acyl-carrier protein]:malonyl-CoA C-acyltransferase(decarboxylating, oxoacyl- and enoyl-reducing) (EC 1.3.1.9, 2.3.1.86), encoded by K60_026230. KEGG R04429.
- CO(2) + 3-Oxohexanoyl-[acp] + holo-[acyl-carrier protein] ⇌ carboxyacetyl-[acyl-carrier protein] + Butyryl-[acp] in the intracellular. butyryl-[acyl-carrier protein]:malonyl-[acyl-carrier-protein] C-acyltransferase (decarboxylating) (EC 2.3.1.179, 2.3.1.180, 2.3.1.41, 2.3.1.85, 2.3.1.86), encoded by K60_026230. KEGG R04952.
- H(+) + But-2-enoyl-[acyl-carrier protein] + NADPH ⇌ Butyryl-[acp] + NADP(+) in the intracellular. Butyryl-[acyl-carrier protein]:malonyl-CoA C-acyltransferase(decarboxylating, oxoacyl- and enoyl-reducing and thioester-hydrolysing) (EC 1.3.1.10), encoded by K60_026230. KEGG R04430.
- H(+) + 3-Oxostearoyl-[acp] + NADPH ⇌ 3-Hydroxyoctadecanoyl-[acp] + NADP(+) in the intracellular. R07763 (EC 1.1.1.100), encoded by K60_002640 or K60_014490 or K60_036370 or K60_036970 or K60_026230. KEGG R07763.
- H2O + (2E)-Octadecenoyl-[acp] ⇌ 3-Hydroxyoctadecanoyl-[acp] in the intracellular. R07764 (EC 4.2.1.134), encoded by K60_026230. KEGG R07764.
- H(+) + 3-oxopalmitoyl-[acyl-carrier protein] + NADPH ⇌ (3R)-3-Hydroxypalmitoyl-[acyl-carrier protein] + NADP(+) in the intracellular. (3R)-3-Hydroxypalmitoyl-[acyl-carrier-protein]:NADP+ oxidoreductase (EC 1.1.1.100, 2.3.1.85, 2.3.1.86), encoded by K60_002640 or K60_014490 or K60_036370 or K60_036970 or K60_026230. KEGG R04543.
- H2O + trans-Hexadec-2-enoyl-[acp] ⇌ (3R)-3-Hydroxypalmitoyl-[acyl-carrier protein] in the intracellular. (3R)-3-Hydroxypalmitoyl-[acyl-carrier-protein] hydro-lyase (EC 2.3.1.85, 2.3.1.86, 4.2.1.59, 4.2.1.61), encoded by K60_026230. KEGG R04544.
- H(+) + 3-Oxotetradecanoyl-[acp] + NADPH ⇌ (3R)-3-Hydroxytetradecanoyl-[acyl-carrier protein] + NADP(+) in the intracellular. (3R)-3-Hydroxytetradecanoyl-[acyl-carrier-protein]:NADP+ oxidoreductase (EC 1.1.1.100, 2.3.1.85, 2.3.1.86), encoded by K60_002640 or K60_014490 or K60_036370 or K60_036970 or K60_026230. KEGG R04566.
- H2O + trans-Tetradec-2-enoyl-[acp] ⇌ (3R)-3-Hydroxytetradecanoyl-[acyl-carrier protein] in the intracellular. (3R)-3-Hydroxypalmitoyl-[acyl-carrier-protein] hydro-lyase (EC 2.3.1.85, 2.3.1.86, 4.2.1.59, 4.2.1.61), encoded by K60_026230. KEGG R04568.
- H(+) + 3-Oxododecanoyl-[acp] + NADPH ⇌ (R)-3-Hydroxydodecanoyl-[acp] + NADP(+) in the intracellular. (3R)-3-Hydroxydodecanoyl-[acyl-carrier-protein]:NADP+ oxidoreductase (EC 1.1.1.100, 2.3.1.85, 2.3.1.86), encoded by K60_002640 or K60_014490 or K60_036370 or K60_036970 or K60_026230. KEGG R04964.
- H2O + trans-Dodec-2-enoyl-[acp] ⇌ (R)-3-Hydroxydodecanoyl-[acp] in the intracellular. (3R)-3-Hydroxybutanoyl-[acyl-carrier-protein] hydro-lyase (EC 2.3.1.85, 2.3.1.86, 4.2.1.58, 4.2.1.59, 4.2.1.60, 4.2.1.61), encoded by K60_026230. KEGG R04965.
- H(+) + 3-Oxodecanoyl-[acp] + NADPH ⇌ (3R)-3-Hydroxydecanoyl-[acyl-carrier protein] + NADP(+) in the intracellular. (3R)-3-Hydroxydecanoyl-[acyl-carrier-protein]:NADP+ oxidoreductase (EC 1.1.1.100, 2.3.1.85, 2.3.1.86), encoded by K60_002640 or K60_014490 or K60_036370 or K60_036970 or K60_026230. KEGG R04534.
- H2O + trans-Dec-2-enoyl-[acp] ⇌ (3R)-3-Hydroxydecanoyl-[acyl-carrier protein] in the intracellular. (3R)-3-Hydroxybutanoyl-[acyl-carrier-protein] hydro-lyase (EC 2.3.1.85, 2.3.1.86, 4.2.1.58, 4.2.1.59, 4.2.1.60, 4.2.1.61), encoded by K60_026230. KEGG R04535.
- H(+) + 3-Oxooctanoyl-[acp] + NADPH ⇌ (3R)-3-Hydroxyoctanoyl-[acyl-carrier protein] + NADP(+) in the intracellular. (3R)-3-Hydroxyoctanoyl-[acyl-carrier-protein]:NADP+ oxidoreductase (EC 1.1.1.100, 2.3.1.85, 2.3.1.86), encoded by K60_002640 or K60_014490 or K60_036370 or K60_036970 or K60_026230. KEGG R04536.
- H2O + trans-Oct-2-enoyl-[acp] ⇌ (3R)-3-Hydroxyoctanoyl-[acyl-carrier protein] in the intracellular. (3R)-3-Hydroxybutanoyl-[acyl-carrier-protein] hydro-lyase (EC 2.3.1.85, 2.3.1.86, 4.2.1.58, 4.2.1.59, 4.2.1.61), encoded by K60_026230. KEGG R04537.
- H(+) + 3-Oxohexanoyl-[acp] + NADPH ⇌ (R)-3-Hydroxyhexanoyl-[acp] + NADP(+) in the intracellular. (3R)-3-Hydroxyhexanoyl-[acyl-carrier-protein]:NADP+ oxidoreductase (EC 1.1.1.100, 2.3.1.85, 2.3.1.86), encoded by K60_002640 or K60_014490 or K60_036370 or K60_036970 or K60_026230. KEGG R04953.
- H2O + trans-Hex-2-enoyl-[acp] ⇌ (R)-3-Hydroxyhexanoyl-[acp] in the intracellular. (3R)-3-Hydroxybutanoyl-[acyl-carrier-protein] hydro-lyase (EC 2.3.1.85, 2.3.1.86, 4.2.1.58, 4.2.1.59), encoded by K60_026230. KEGG R04954.
- H(+) + acetoacetyl-[acyl-carrier protein] + NADPH ⇌ NADP(+) + (3R)-3-Hydroxybutanoyl-[acyl-carrier protein] in the intracellular. (3R)-3-Hydroxybutanoyl-[acyl-carrier protein]:NADP+ oxidoreductase (EC 1.1.1.100, 2.3.1.85, 2.3.1.86), encoded by K60_002640 or K60_014490 or K60_036370 or K60_036970 or K60_026230. KEGG R04533.
- H2O + But-2-enoyl-[acyl-carrier protein] ⇌ (3R)-3-Hydroxybutanoyl-[acyl-carrier protein] in the intracellular. (3R)-3-Hydroxybutanoyl-[acyl-carrier-protein] hydro-lyase (EC 4.2.1.58, 4.2.1.59), encoded by K60_026230. KEGG R04428.
- H(+) + trans-Hexadec-2-enoyl-[acp] + NADPH ⇌ NADP(+) + palmitoyl-[acyl-carrier protein] in the intracellular. Hexadecanoyl-[acyl-carrier protein:malonyl-CoA C-acyltransferase(decarboxylating, oxoacyl- and enoyl-reducing and thioester-hydrolysing) (EC 1.3.1.10, 2.3.1.85), encoded by K60_026230. KEGG R04970.
- 2 H2O + an oxidized electron acceptor + Hexadecenoyl-[acyl-carrier protein] ⇌ AH2 + dioxygen + palmitoyl-[acyl-carrier protein] in the intracellular. R08161 (EC 1.14.19.2), encoded by K60_008780 or K60_011790. KEGG R08161.
- H(+) + NADH(2-) + trans-Hexadec-2-enoyl-[acp] ⇌ NAD(+) + palmitoyl-[acyl-carrier protein] in the intracellular. Hexadecanoyl-[acyl-carrier protein]:malonyl-CoA C-acyltransferase(decarboxylating, oxoacyl- and enoyl-reducing) (EC 1.3.1.9, 2.3.1.86), encoded by K60_026230. KEGG R04969.
- CO(2) + 3-Oxostearoyl-[acp] + holo-[acyl-carrier protein] ⇌ carboxyacetyl-[acyl-carrier protein] + palmitoyl-[acyl-carrier protein] in the intracellular. R07762 (EC 2.3.1.179, 2.3.1.199, 2.3.1.41), encoded by K60_026230. KEGG R07762.
- H2O + palmitoyl-[acyl-carrier protein] ⇌ H(+) + palmitate + holo-[acyl-carrier protein] in the intracellular. Oleoyl-[acyl-carrier protein] hydrolase (EC 2.3.1.85, 3.1.2.14), encoded by K60_026230. KEGG R01706.
- CoA + carboxyacetyl-[acyl-carrier protein] ⇌ malonyl-CoA(5-) + holo-[acyl-carrier protein] in the intracellular. Malonyl-CoA:[acyl-carrier-protein] S-malonyltransferase (EC 2.3.1.0, 2.3.1.39, 2.3.1.85, 2.3.1.86), encoded by K60_006910 or K60_023280. KEGG R01626.
- CoA + acetyl-[acyl-carrier protein] ⇌ acetyl-CoA(4-) + holo-[acyl-carrier protein] in the intracellular. acetyl-CoA:[acyl-carrier-protein] S-acetyltransferase (EC 2.3.1.179, 2.3.1.180, 2.3.1.38, 2.3.1.41, 2.3.1.85, 2.3.1.86), encoded by K60_026230. KEGG R01624.
- acetyl-[acyl-carrier protein] + carboxyacetyl-[acyl-carrier protein] ⇌ acetoacetyl-[acyl-carrier protein] + CO(2) + holo-[acyl-carrier protein] in the intracellular. Acyl-[acyl-carrier-protein]:malonyl-[acyl-carrier-protein] C-acyltransferase (decarboxylating) (EC 2.3.1.179, 2.3.1.180, 2.3.1.41, 2.3.1.85, 2.3.1.86), encoded by K60_026230. KEGG R04355.
- CO(2) + 3-Oxooctanoyl-[acp] + holo-[acyl-carrier protein] ⇌ carboxyacetyl-[acyl-carrier protein] + Hexanoyl-[acp] in the intracellular. hexanoyl-[acyl-carrier protein]:malonyl-[acyl-carrier-protein] C-acyltransferase (decarboxylating) (EC 2.3.1.179, 2.3.1.180, 2.3.1.41, 2.3.1.85, 2.3.1.86), encoded by K60_026230. KEGG R04957.
- H(+) + NADH(2-) + trans-Hex-2-enoyl-[acp] ⇌ Hexanoyl-[acp] + NAD(+) in the intracellular. Hexanoyl-[acyl-carrier protein]:malonyl-CoA C-acyltransferase(decarboxylating, oxoacyl- and enoyl-reducing) (EC 1.3.1.9, 2.3.1.86), encoded by K60_026230. KEGG R04955.
- H(+) + trans-Hex-2-enoyl-[acp] + NADPH ⇌ Hexanoyl-[acp] + NADP(+) in the intracellular. Hexanoyl-[acyl-carrier protein]:oxoacyl- and enoyl-reducing and thioester-hydrolysing) (EC 1.3.1.10, 2.3.1.85), encoded by K60_026230. KEGG R04956.
- H(+) + trans-Tetradec-2-enoyl-[acp] + NADPH ⇌ NADP(+) + myristoyl-[acyl-carrier protein] in the intracellular. Tetradecanoyl-[acyl-carrier protein]:malonyl-CoA C-acyltransferase(decarboxylating, oxoacyl- and enoyl-reducing and thioester-hydrolysing) (EC 1.3.1.10, 2.3.1.85), encoded by K60_026230. KEGG R04967.
- CO(2) + 3-oxopalmitoyl-[acyl-carrier protein] + holo-[acyl-carrier protein] ⇌ carboxyacetyl-[acyl-carrier protein] + myristoyl-[acyl-carrier protein] in the intracellular. Tetradecanoyl-[acyl-carrier protein]:malonyl-[acyl-carrier-protein] C-acyltransferase (decarboxylating) (EC 2.3.1.179, 2.3.1.180, 2.3.1.41, 2.3.1.85, 2.3.1.86), encoded by K60_026230. KEGG R04968.
- CO(2) + 3-Oxodecanoyl-[acp] + holo-[acyl-carrier protein] ⇌ carboxyacetyl-[acyl-carrier protein] + octanoyl-[acyl-carrier protein] in the intracellular. Octanoyl-[acyl-carrier protein]:malonyl-[acyl-carrier-protein] C-acyltransferase (decarboxylating) (EC 2.3.1.179, 2.3.1.180, 2.3.1.41, 2.3.1.85, 2.3.1.86), encoded by K60_026230. KEGG R04960.
- CO(2) + 3-Oxododecanoyl-[acp] + holo-[acyl-carrier protein] ⇌ decanoyl-[acyl-carrier protein] + carboxyacetyl-[acyl-carrier protein] in the intracellular. Decanoyl-[acyl-carrier protein]:malonyl-[acyl-carrier-protein] C-acyltransferase (decarboxylating) (EC 2.3.1.179, 2.3.1.180, 2.3.1.41, 2.3.1.85, 2.3.1.86), encoded by K60_026230. KEGG R04963.
- H(+) + NADH(2-) + trans-Dec-2-enoyl-[acp] ⇌ decanoyl-[acyl-carrier protein] + NAD(+) in the intracellular. Decanoyl-[acyl-carrier protein]:malonyl-CoA C-acyltransferase(decarboxylating, oxoacyl- and enoyl-reducing) (EC 1.3.1.9, 2.3.1.86), encoded by K60_026230. KEGG R04961.
- H(+) + trans-Dec-2-enoyl-[acp] + NADPH ⇌ decanoyl-[acyl-carrier protein] + NADP(+) in the intracellular. Decanoyl-[acyl-carrier protein]:malonyl-CoA C-acyltransferase(decarboxylating, oxoacyl- and enoyl-reducing and thioester-hydrolysing) (EC 1.3.1.10, 2.3.1.85), encoded by K60_026230. KEGG R04962.
- H(+) + trans-Dodec-2-enoyl-[acp] + NADPH ⇌ NADP(+) + a dodecanoyl-[acp] in the intracellular. Dodecanoyl-[acyl-carrier protein]: malonyl-CoA C-acyltransferase(decarboxylating, oxoacyl- and enoyl-reducing and thioester-hydrolysing) (EC 1.3.1.10, 2.3.1.85), encoded by K60_026230. KEGG R04725.
- CO(2) + 3-Oxotetradecanoyl-[acp] + holo-[acyl-carrier protein] ⇌ carboxyacetyl-[acyl-carrier protein] + a dodecanoyl-[acp] in the intracellular. dodecanoyl-[acyl-carrier-protein]:malonyl-[acyl-carrier-protein] C-acyltransferase (decarboxylating) (EC 2.3.1.179, 2.3.1.180, 2.3.1.41, 2.3.1.85, 2.3.1.86), encoded by K60_026230. KEGG R04726.
- H(+) + NADH(2-) + trans-Dodec-2-enoyl-[acp] ⇌ a dodecanoyl-[acp] + NAD(+) in the intracellular. Dodecanoyl-[acyl-carrier protein]:malonyl-CoA C-acyltransferase(decarboxylating, oxoacyl- and enoyl-reducing) (EC 1.3.1.9, 2.3.1.86), encoded by K60_026230. KEGG R04724.
- H(+) + NADH(2-) + trans-Oct-2-enoyl-[acp] ⇌ NAD(+) + octanoyl-[acyl-carrier protein] in the intracellular. Octanoyl-[acyl-carrier protein]:malonyl-CoA C-acyltransferase(decarboxylating, oxoacyl- and enoyl-reducing) (EC 1.3.1.9, 2.3.1.86), encoded by K60_026230. KEGG R04958.
- H(+) + NADH(2-) + trans-Tetradec-2-enoyl-[acp] ⇌ myristoyl-[acyl-carrier protein] + NAD(+) in the intracellular. Tetradecanoyl-[acyl-carrier protein]:malonyl-CoA C-acyltransferase(decarboxylating, oxoacyl- and enoyl-reducing) (EC 1.3.1.9, 2.3.1.86), encoded by K60_026230. KEGG R04966.
- H(+) + trans-Oct-2-enoyl-[acp] + NADPH ⇌ NADP(+) + octanoyl-[acyl-carrier protein] in the intracellular. Octanoyl-[acyl-carrier protein]:malonyl-CoA C-acyltransferase(decarboxylating, oxoacyl- and enoyl-reducing and thioester-hydrolysing) (EC 1.3.1.10, 2.3.1.85), encoded by K60_026230. KEGG R04959.
- H(+) + malonyl-CoA(5-) + ADP + phosphate ⇌ acetyl-CoA(4-) + ATP + bicarbonate in the intracellular. Acetyl-CoA:carbon-dioxide ligase (ADP-forming) (EC 6.4.1.2), encoded by K60_009650 or K60_025990 or K60_034150. KEGG R00742.
- diphosphate(3-) + AMP + palmitoyl-CoA ⇌ palmitate + CoA + ATP in the intracellular. Palmitate:CoA ligase (AMP-forming) (EC 6.2.1.12, 6.2.1.3), encoded by K60_022680. KEGG R01280.

Subsystem: Fatty acid biosynthesis